Pathway: Biosynthesis of cofactors - Mycobacterium sp. djl-10
KEGG pathway myj01240
Organism: Mycobacterium sp. djl-10 (Prokaryotes > Bacteria > Actinomycetota > Mycobacterium)
The steps and any description are KEGG's general ones. This genome's genes are matched to them by orthology.
Only part of this genome's gene assignments is listed here.
Class: Pathway map

Lipoic acid biosynthesis, plants and bacteria, octanoyl-ACP => dihydrolipoyl-E2/H (module M00881, complete in this genome)
Step 1: Octanoyl-[acp] => [Lipoyl-carrier protein E2]-N6-octanoyl-L-lysine. Reaction R12427.
Step 2: [Lipoyl-carrier protein E2]-N6-octanoyl-L-lysine => Enzyme N6-(dihydrolipoyl)lysine. [Lipoyl-carrier protein E2]-N6-octanoyl-L-lysine + [Fe-S] cluster scaffold protein carrying a [4Fe-4S]2+ cluster + 2 S-Adenosyl-L-methionine + 2 Reduced [2Fe-2S] ferredoxin + 8 H+ <=> Enzyme N6-(dihydrolipoyl)lysine + [Fe-S] cluster scaffold protein + 2 Hydrogen sulfide + 4 Fe2+ + 2 L-Methionine + 2 5'-Deoxyadenosine + 2 Oxidized [2Fe-2S] ferredoxin (R12423, EC 2.8.1.8). Catalysed by lipoyl synthase: BCA37_19670.
Step 3: From the substrate of step 1: Octanoyl-[acp] => [Glycine cleavage system H]-N6-octanoyl-L-lysine. Reaction R12428.
Step 4: [Glycine cleavage system H]-N6-octanoyl-L-lysine => Dihydrolipoylprotein. [Glycine cleavage system H]-N6-octanoyl-L-lysine + [Fe-S] cluster scaffold protein carrying a [4Fe-4S]2+ cluster + 2 S-Adenosyl-L-methionine + 2 Reduced [2Fe-2S] ferredoxin + 8 H+ <=> Dihydrolipoylprotein + [Fe-S] cluster scaffold protein + 2 Hydrogen sulfide + 4 Fe2+ + 2 L-Methionine + 2 5'-Deoxyadenosine + 2 Oxidized [2Fe-2S] ferredoxin (R12424, EC 2.8.1.8). Catalysed by lipoyl synthase: BCA37_19670.

C1-unit interconversion, prokaryotes (module M00140, partly present)
Step 1: Tetrahydrofolate => 5,10-Methylenetetrahydrofolate. 5,10-Methylenetetrahydrofolate + Glycine + H2O <=> Tetrahydrofolate + L-Serine (R00945, EC 2.1.2.1). Catalysed by glycine hydroxymethyltransferase: BCA37_24905.
Step 2: 5,10-Methylenetetrahydrofolate <=> 5,10-Methenyltetrahydrofolate. 5,10-Methylenetetrahydrofolate + NADP+ <=> 5,10-Methenyltetrahydrofolate + NADPH (R01220, EC 1.5.1.5). Catalysed by methylenetetrahydrofolate dehydrogenase (NADP+) / methenyltetrahydrofolate cyclohydrolase: BCA37_08690.
Step 3: 5,10-Methenyltetrahydrofolate <=> 10-Formyltetrahydrofolate. 5,10-Methenyltetrahydrofolate + H2O <=> 10-Formyltetrahydrofolate + H+ (R01655, EC 3.5.4.9). Catalysed by methylenetetrahydrofolate dehydrogenase (NADP+) / methenyltetrahydrofolate cyclohydrolase: BCA37_08690.
Step 4: 10-Formyltetrahydrofolate => Tetrahydrofolate. Reaction R00943.

Further reactions
- Cobyrinate => Cob(II)yrinate a,c diamide. Cobyrinate + 2 L-Glutamine + 2 ATP + 2 H2O <=> Cob(II)yrinate a,c diamide + 2 L-Glutamate + 2 ADP + 2 Orthophosphate (R05815, EC 6.3.5.11). Catalysed by cobyrinic acid a,c-diamide synthase: BCA37_12615.
- (1R,6R)-6-Hydroxy-2-succinylcyclohexa-2,4-diene-1-carboxylate => 2-Succinylbenzoate. 2-Succinylbenzoate + H2O <=> (1R,6R)-6-Hydroxy-2-succinylcyclohexa-2,4-diene-1-carboxylate (R04031, EC 4.2.1.113). Catalysed by o-succinylbenzoate synthase: BCA37_06900.
- 2-Succinylbenzoyl-CoA => 1,4-Dihydroxy-2-naphthoyl-CoA. 2-Succinylbenzoyl-CoA <=> 1,4-Dihydroxy-2-naphthoyl-CoA + H2O (R07263, EC 4.1.3.36). Catalysed by naphthoate synthase: BCA37_06860.
- 1,4-Dihydroxy-2-naphthoyl-CoA => 1,4-Dihydroxy-2-naphthoate. 1,4-Dihydroxy-2-naphthoyl-CoA + H2O <=> 1,4-Dihydroxy-2-naphthoate + CoA (R07262, EC 3.1.2.28). Catalysed by 1,4-dihydroxy-2-naphthoyl-CoA hydrolase: BCA37_16330.
- Hydrogenobyrinate => Hydrogenobyrinate a,c diamide. Hydrogenobyrinate + 2 L-Glutamine + 2 ATP + 2 H2O <=> Hydrogenobyrinate a,c diamide + 2 Orthophosphate + 2 L-Glutamate + 2 ADP (R05224, EC 6.3.5.9). Catalysed by cobyrinic acid a,c-diamide synthase: BCA37_12615.
- 3-Ketoglutaryl-[acp] methyl ester => 3-Hydroxyglutaryl-[acp] methyl ester. 3-Ketoglutaryl-[acp] methyl ester + NADPH + H+ <=> 3-Hydroxyglutaryl-[acp] methyl ester + NADP+ (R10116, EC 1.1.1.100). Catalysed by 3-oxoacyl-[acyl-carrier protein] reductase: BCA37_02725.
- 3-Ketopimeloyl-[acp] methyl ester => 3-Hydroxypimeloyl-[acp] methyl ester. 3-Ketopimeloyl-[acp] methyl ester + NADPH + H+ <=> 3-Hydroxypimeloyl-[acp] methyl ester + NADP+ (R10120, EC 1.1.1.100). Catalysed by 3-oxoacyl-[acyl-carrier protein] reductase: BCA37_02725.
- 1-Deoxy-D-xylulose 5-phosphate + Iminoglycine + Thiocarboxy-[sulfur-carrier protein] => 2-[(2R,5Z)-2-Carboxy-4-methylthiazol-5(2H)-ylidene]ethyl phosphate. 1-Deoxy-D-xylulose 5-phosphate + Iminoglycine + Thiocarboxy-[sulfur-carrier protein] <=> 2-[(2R,5Z)-2-Carboxy-4-methylthiazol-5(2H)-ylidene]ethyl phosphate + Sulfur-carrier protein + 2 H2O (R10247, EC 2.8.1.10). Catalysed by thiazole synthase: thiG (BCA37_25885).
- Quinolinate => Nicotinate D-ribonucleotide. Nicotinate D-ribonucleotide + Diphosphate + CO2 <=> Quinolinate + 5-Phospho-alpha-D-ribose 1-diphosphate (R03348, EC 2.4.2.19). Catalysed by nicotinate-nucleotide pyrophosphorylase (carboxylating): BCA37_14780.
- Dihydropteroate => Dihydrofolate. ATP + Dihydropteroate + L-Glutamate <=> ADP + Orthophosphate + Dihydrofolate (R02237, EC 6.3.2.12, 6.3.2.17). Catalysed by dihydrofolate synthase / folylpolyglutamate synthase: BCA37_21810.
- L-Glutamine => Carbamoyl phosphate. 2 ATP + L-Glutamine + HCO3- + H2O <=> 2 ADP + Orthophosphate + L-Glutamate + Carbamoyl phosphate (R00575, EC 6.3.5.5). Catalysed by carbamoyl-phosphate synthase large subunit: BCA37_14000.
- 8-Amino-7-oxononanoate => 7,8-Diaminononanoate. S-Adenosyl-L-methionine + 8-Amino-7-oxononanoate <=> S-Adenosyl-4-methylthio-2-oxobutanoate + 7,8-Diaminononanoate (R03231, EC 2.6.1.62). Catalysed by adenosylmethionine---8-amino-7-oxononanoate aminotransferase: BCA37_14720.
- (2R)-3-Sulfolactate => 3-Sulfopyruvate. (2R)-3-Sulfolactate + NAD+ <=> 3-Sulfopyruvate + NADH + H+ (R07136, EC 1.1.1.337). Catalysed by L-2-hydroxycarboxylate dehydrogenase (NAD+): BCA37_23555.
- L-Valine <=> 3-Methyl-2-oxobutanoic acid. L-Valine + 2-Oxoglutarate <=> 3-Methyl-2-oxobutanoic acid + L-Glutamate (R01214, EC 2.6.1.42). Catalysed by branched-chain amino acid aminotransferase: BCA37_19625.
- (R)-Pantoate + beta-Alanine => Pantothenate. ATP + (R)-Pantoate + beta-Alanine <=> AMP + Diphosphate + Pantothenate (R02473, EC 6.3.2.1). Catalysed by pantoate--beta-alanine ligase: BCA37_02305.
- 3-Aminopropanal => beta-Alanine. 3-Aminopropanal + NAD+ + H2O <=> beta-Alanine + NADH + H+ (R00904, EC 1.2.1.3). Catalysed by aldehyde dehydrogenase (NAD+): BCA37_03440, BCA37_04795, BCA37_27390, BCA37_27900.
- N6-(1,2-Dicarboxyethyl)-AMP => AMP. N6-(1,2-Dicarboxyethyl)-AMP <=> Fumarate + AMP (R01083, EC 4.3.2.2). Catalysed by adenylosuccinate lyase: BCA37_03620.
- L-Glutamate => gamma-L-Glutamyl-L-cysteine. ATP + L-Glutamate + L-Cysteine <=> ADP + Orthophosphate + gamma-L-Glutamyl-L-cysteine (R00894, EC 6.3.2.2). Catalysed by glutamate---cysteine ligase: BCA37_01615.
- GTP => 7,8-Dihydroneopterin 3'-triphosphate. GTP + H2O <=> 7,8-Dihydroneopterin 3'-triphosphate + Formate (R00424, EC 3.5.4.16). Catalysed by GTP cyclohydrolase IA: BCA37_02265.
- Tetrahydrofolate <=> THF-L-glutamate. ATP + Tetrahydrofolate + L-Glutamate <=> ADP + Orthophosphate + THF-L-glutamate (R00942, EC 6.3.2.17). Catalysed by dihydrofolate synthase / folylpolyglutamate synthase: BCA37_21810.
- Enzyme N6-(dihydrolipoyl)lysine <=> Enzyme N6-(lipoyl)lysine. Enzyme N6-(dihydrolipoyl)lysine + NAD+ <=> Enzyme N6-(lipoyl)lysine + NADH + H+ (R07618, EC 1.8.1.4). Catalysed by dihydrolipoyl dehydrogenase: BCA37_06275.
- Nicotinate => Nicotinate D-ribonucleotide. Nicotinate D-ribonucleotide + Diphosphate + ADP + Orthophosphate <=> Nicotinate + 5-Phospho-alpha-D-ribose 1-diphosphate + ATP + H2O + H+ (R01724, EC 6.3.4.21). Catalysed by nicotinate phosphoribosyltransferase: BCA37_22975.
- THF-polyglutamate <=> THF-polyglutamate. ATP + THF-polyglutamate(n) + L-Glutamate <=> ADP + Orthophosphate + THF-polyglutamate(n+1) (R04241, EC 6.3.2.17). Catalysed by dihydrofolate synthase / folylpolyglutamate synthase: BCA37_21810.

Modules complete in this genome
- Adenine ribonucleotide biosynthesis, IMP => ADP,ATP (M00049)
- Biotin biosynthesis, pimeloyl-ACP/CoA => biotin (M00123)
- Lipoic acid biosynthesis, plants and bacteria, octanoyl-ACP => dihydrolipoyl-E2/H (M00881)
